One subsystem of HS (PaulineGHG/aucomana), a genome-scale metabolic model of an organism or community that the file does not name: 3 reactions and 4 genes.

reaction | equation | compartment | EC | gene rule | PMID
hydroxyethylthiazole kinase | 5-(2-hydroxyethyl)-4-methylthiazole + ATP => 4-methyl-5-(2-phosphooxyethyl)thiazole + ADP + H+ | cytosol | - | (EcHS_A0496) or (EcHS_A2240) | -
thiamine-phosphate pyrophosphorylase | 4-methyl-5-(2-phosphooxyethyl)thiazole + 4-amino-2-methyl-5-(diphosphooxymethyl)pyrimidine + H+ => thiamine phosphate + diphosphate | cytosol | - | EcHS_A4227 | -
thiamine-monophosphate kinase | thiamine phosphate + ATP => thiamine diphosphate + ADP | cytosol | - | EcHS_A0488 | -

Genes: EcHS_A0488, EcHS_A4227, EcHS_A0496, EcHS_A2240

Subsystem: thiamine salvage II